One subsystem of 487521.10 (emmamglass/ProbioticsAndWomensHealth), a genome-scale metabolic model of Mycobacterium intracellulare ATCC 13950: 44 reactions and 61 genes.
The model file names no subsystems; reactions are grouped by the subsystem or pathway that their identifiers have in BiGG, VMH, KEGG or MetaCyc, so a group may be only a fragment of its pathway.
Identifiers like mit:OCO_47010 are KEGG genes, often of other species, which seem to stand in for this genome's matching genes.

reaction | equation | compartment | EC | gene rule | PMID
OPRT | Orotidylic acid + PPi + H+ ⇌ PRPP + Orotate | cytosol | 2.4.2.10 | mit:OCO_47010 | -
UMP diphosphorylase | Uracil + PRPP → PPi + H+ + UMP | cytosol | 2.4.2.9 | mmm:W7S_20720 or mit:OCO_32420 | -
Ump Kinase | ATP + H+ + UMP ⇌ ADP + UDP | cytosol | 2.7.4.14, 2.7.4.22, 2.7.4.4 | mia:OCU_28980 or mchi:AN480_18840 | -
Rxnqt-4150 | H2O + UMP → Phosphate + Uridine | cytosol | 3.1.3.5 | bana:BARAN1_0251 | -
Cytidine Deaminase | Cytidine + H2O + H+ ⇌ Uridine + NH3 | cytosol | 3.5.4.5 | dau:Daud_2046 or mit:OCO_41620 | -
(S)-dihydroorotate:quinone oxidoreductase | S-Dihydroorotate + Chinone ⇌ Quinol + Orotate | cytosol | 1.3.5.2 | mia:OCU_23440 | -
3-Hydroxypropionate:Nadp+ Oxidoreductase | Hydracrylic acid + NADP ⇌ 3-Oxopropanoate + NADPH + H+ | cytosol | 1.1.1.-, 1.1.1.298 | bfg:BF638R_1671 or ngv:CDO52_07240 or slw:BRW62_03205 or gau:GAU_0911 or gba:J421_2815 | -
ATP:UDP phosphotransferase | ATP + UDP ⇌ ADP + UTP | cytosol | 2.7.4.6 | mia:OCU_18070 | -
CTP synthase | H2O + ATP + L-Glutamine + UTP → ADP + Phosphate + L-Glutamate + CTP + 2 H+ | cytosol | 6.3.4.2 | hhm:BN341_18130 or dda:Dd703_3700 or mia:OCU_29060 | -
ATP:CDP phosphotransferase | CDP + ATP ⇌ ADP + CTP | cytosol | 2.7.4.6 | mia:OCU_18070 | -
CTP aminohydrolase | H2O + CTP + H+ ⇌ NH3 + UTP | cytosol | 3.5.4.13 | mit:OCO_47340 | -
Utp:Ammonia Ligase (Adp-Forming) | ATP + NH3 + UTP → ADP + Phosphate + CTP + 2 H+ | cytosol | 6.3.4.2 | hhm:BN341_18130 or dda:Dd703_3700 or mia:OCU_29060 | -
Atp:2'-Deoxy-5-Hydroxymethylcytidine-5'-Diphosphate Phosphotransferase | 2'-Deoxy-5-hydroxymethylcytidine-5'-diphosphate + ATP ⇌ 2'-Deoxy-5-hydroxymethylcytidine-5'-triphosphate + ADP | cytosol | 2.7.4.6 | mia:OCU_18070 | -
5-Methylcytosine aminohydrolase | 5-Methylcytosine + H2O + H+ ⇌ Thymine + NH3 | cytosol | 3.5.4.1 | sfa:Sfla_2548 or myo:OEM_19640 | -
Thymidine:Phosphate Deoxy-Alpha-D-Ribosyltransferase | Thymidine + Phosphate ⇌ deoxyribose-1-phosphate + Thymine | cytosol | 2.4.2.2, 2.4.2.4 | mit:OCO_41610 | -
deoxyuridine:orthophosphate 2-deoxy-D-ribosyltransferase | Phosphate + Deoxyuridine ⇌ Uracil + deoxyribose-1-phosphate | cytosol | 2.4.2.1, 2.4.2.23, 2.4.2.3 | mit:OCO_41610 or mia:OCU_41420 | -
Uracil,Fmnh2:Oxygen Oxidoreductase (Uracil Hydroxylating, Ring-Opening) | Uracil + O2 + FMNH2 → (2Z)-3-(carbamoylamino)prop-2-eneperoxoic acid + FMN | cytosol | 1.14.99.46 | xyk:GT347_11520 or psea:WY02_01035 or pdx:Psed_6730 or avi:Avi_7126 | -
(Z)-3-ureidoacrylate-peracid amidohydrolase | H2O + (2Z)-3-(carbamoylamino)prop-2-eneperoxoic acid ⇌ (2Z)-3-aminoprop-2-eneperoxoic acid + H+ + Carbamate | cytosol | 3.5.1.-, 3.5.1.110 | cai:Caci_8742 or mia:OCU_03290 or mhas:MHAS_03078 | -
Cytosine aminohydrolase | Cytosine + H2O + H+ → NH3 + Uracil | cytosol | 3.5.4.1 | sfa:Sfla_2548 or myo:OEM_19640 | -
Cytidylate Kinase | ATP + CMP + H+ ⇌ ADP + CDP | cytosol | 2.7.4.14, 2.7.4.25 | mia:OCU_28980 | -
2'-Deoxycytidine diphosphate:oxidized-thioredoxin 2'-oxidoreductase | CDP + trdrd ⇌ H2O + dCDP + trdox | cytosol | 1.17.4.1 | mmal:CKJ54_21835 or mit:OCO_48500 or pzi:CWO85_01355 or mchi:AN480_19750 or mchi:AN480_19780 or mkr:MKOR_38700 | -
Dcdp Phosphotransferase | dCDP + ATP ⇌ dCTP + ADP | cytosol | 2.7.4.6 | mia:OCU_18070 | -
Dctp Deaminase | H2O + H+ + dCTP ⇌ NH3 + dUTP | cytosol | 3.5.4.13 | mit:OCO_47340 | -
Dutp Pyrophosphatase | dUTP + H2O → PPi + 2 H+ + dUMP | cytosol | 3.6.1.19, 3.6.1.23 | mir:OCQ_13900 or mit:OCO_34190 or mit:OCO_10490 or gct:GC56T3_0826 | -
ATP:dUMP phosphotransferase | dUMP + ATP + H+ ⇌ dUDP + ADP | cytosol | 2.7.4.4, 2.7.4.9 | ace:Acel_1971 or mia:OCU_40600 | -
Dudp Phosphotransferase | ATP + dUDP ⇌ ADP + dUTP | cytosol | 2.7.4.6 | mia:OCU_18070 | -
2'-Deoxyuridine 5'-diphosphate:oxidized-thioredoxin | trdrd + UDP ⇌ trdox + H2O + dUDP | cytosol | 1.17.4.1 | mmal:CKJ54_21835 or mit:OCO_48500 or pzi:CWO85_01355 or mchi:AN480_19750 or mchi:AN480_19780 or mkr:MKOR_38700 | -
Thioredoxin Reductase (Nadph) | NADPH + H+ + trdox ⇌ NADP + trdrd | cytosol | 1.6.4.5, 1.8.1.9 | nad:NCTC11293_04798 or cceu:CBR64_10230 or mia:OCU_31490 or nja:NSJP_3239 or cyj:Cyan7822_1813 or mia:OCU_51350 or mia:OCU_21510 or mia:OCU_42700 or myn:MyAD_13165 | -
5,10-Methylenetetrahydrofolate,Nadph:Dump C-Methyltransferase | 5-10-Methylenetetrahydrofolate + dUMP + FADH2 ⇌ FAD + Tetrahydrofolate + dTMP | cytosol | 2.1.1.148 | mit:OCO_34730 | -
Thymidylate Kinase | dTMP + ATP + H+ ⇌ dTDP + ADP | cytosol | 2.7.4.12, 2.7.4.13, 2.7.4.9 | ace:Acel_1971 or mia:OCU_40600 | -
Dtdp Phosphotransferase | ATP + dTDP ⇌ TTP + ADP | cytosol | 2.7.4.6 | mia:OCU_18070 | -
5'-nucleotidase (dTMP) | H2O + dTMP → Phosphate + Thymidine | cytosol | 3.1.3.35, 3.1.3.5 | bana:BARAN1_0251 | -
5,10-Methylenetetrahydrofolate:dUMP C-methyltransferase | 5-10-Methylenetetrahydrofolate + dUMP → dTMP + Dihydrofolate | cytosol | 2.1.1.45 | mit:OCO_34770 | -
5'-Nucleotidase (Dump) | H2O + dUMP → Phosphate + Deoxyuridine | cytosol | 3.1.3.5 | bana:BARAN1_0251 | -
Deoxycytidine aminohydrolase | Deoxycytidine + H2O + H+ ⇌ Deoxyuridine + NH3 | cytosol | 3.5.4.14, 3.5.4.5 | dau:Daud_2046 or mit:OCO_41620 | -
Cytidylate Kinase | dCMP + ATP + H+ ⇌ ADP + dCDP | cytosol | 2.7.4.14, 2.7.4.25 | mia:OCU_28980 | -
CARBPSYN-RXN | H2O + 2 ATP + L-Glutamine + H2CO3 → Carbamoylphosphate + 2 ADP + Phosphate + L-Glutamate + 2 H+ | cytosol | 6.3.5.5 | mia:OCU_32260 or fsy:FsymDg_3316 or mmm:W7S_16210 or haxi:HAALTHF_04080n | -
ASPCARBTRANS-RXN | L-Aspartate + Carbamoylphosphate → Phosphate + H+ + N-Carbamoyl-L-aspartate | cytosol | 2.1.3.2 | mit:OCO_32410 | -
Dihydroorotase | N-Carbamoyl-L-aspartate + H+ ⇌ H2O + S-Dihydroorotate | cytosol | 3.5.2.3 | mit:OCO_32400 | -
P1,P4-Bis(5'-Uridyl)-Tetraphosphate Uridylohydrolase | UppppU + H2O → UTP + H+ + UMP | cytosol | 3.6.1.17 | tth:TT_C1859 | -
Ureidoacrylate Amidohydrolase | (2Z)-3-(carbamoylamino)prop-2-enoate + H2O → (2Z)-3-aminoprop-2-enoate + H+ + Carbamate | cytosol | 3.5.1.110 | cai:Caci_8742 or mia:OCU_03290 or mhas:MHAS_03078 | -
ODCase | H+ + Orotidylic acid → CO2 + UMP | cytosol | 4.1.1.23 | mit:OCO_32360 | -
5'-Nucleotidase (Dcmp) | H2O + dCMP → Phosphate + Deoxycytidine | cytosol | 3.1.3.-, 3.1.3.5 | bana:BARAN1_0251 | -
Cytidine-5'-Monophosphate Phosphohydrolase | H2O + CMP → Phosphate + Cytidine | cytosol | 3.1.3.5, 3.1.3.91 | bana:BARAN1_0251 | -

Genes: ace:Acel_1971, mia:OCU_40600, mit:OCO_47010, hhm:BN341_18130, dda:Dd703_3700, mia:OCU_29060, bfg:BF638R_1671, ngv:CDO52_07240, slw:BRW62_03205, gau:GAU_0911, gba:J421_2815, mir:OCQ_13900, mit:OCO_34190, mit:OCO_10490, gct:GC56T3_0826, mia:OCU_18070, mmal:CKJ54_21835, mit:OCO_48500, pzi:CWO85_01355, mchi:AN480_19750, mchi:AN480_19780, mkr:MKOR_38700, nad:NCTC11293_04798, cceu:CBR64_10230, mia:OCU_31490, nja:NSJP_3239, cyj:Cyan7822_1813, mia:OCU_51350, mia:OCU_21510, mia:OCU_42700, myn:MyAD_13165, xyk:GT347_11520, psea:WY02_01035, pdx:Psed_6730, avi:Avi_7126, sfa:Sfla_2548, myo:OEM_19640, mit:OCO_47340, mit:OCO_34730, mia:OCU_28980, mchi:AN480_18840, mia:OCU_32260, fsy:FsymDg_3316, mmm:W7S_16210, haxi:HAALTHF_04080n, dau:Daud_2046, mit:OCO_41620, mia:OCU_23440, mmm:W7S_20720, mit:OCO_32420, tth:TT_C1859, mit:OCO_34770, cai:Caci_8742, mia:OCU_03290, mhas:MHAS_03078, mit:OCO_41610, mia:OCU_41420, mit:OCO_32400, mit:OCO_32360, bana:BARAN1_0251, mit:OCO_32410

Subsystem: Pyrimidine metabolism